One subsystem of 286138.0 (lanl/friendlyNets), a genome-scale metabolic model of uncultured Dorea sp.: 117 reactions and 100 genes.
The model file names no subsystems; reactions are grouped by the subsystem or pathway that their identifiers have in BiGG, VMH, KEGG or MetaCyc, so a group may be only a fragment of its pathway.

reaction | equation | compartment | EC | gene rule | PMID
Transport of dicarboxylates, extracellular | H+ [extracellular space] + Fumarate [extracellular space] <=> Fumarate [cytosol] + H+ [cytosol] | several | 2.A.56.-.- | SCH79325.1 | -
D-galactose transport via ABC system | Galactose [extracellular space] + H2O [cytosol] + ATP [cytosol] => Galactose [cytosol] + ADP [cytosol] + Phosphate [cytosol] + H+ [cytosol] | several | - | SCH68961.1 or SCH68930.1 or SCH68987.1 or SCH68813.1 | -
Transport of succinate, extracellular | Succinate [extracellular space] + H+ [extracellular space] <=> Succinate [cytosol] + H+ [cytosol] | several | 2.A.56.-.- | SCH79325.1 | -
L-methionine R-oxide transport via ABC system | L-methionine R-oxide [extracellular space] + H2O [cytosol] + ATP [cytosol] => L-methionine R-oxide [cytosol] + ADP [cytosol] + Phosphate [cytosol] + H+ [cytosol] | several | - | SCH51614.1 and SCH51651.1 | -
Lead (Pb+2) ABC transporter | Pb [cytosol] + H2O [cytosol] + ATP [cytosol] => Pb [extracellular space] + ADP [cytosol] + Phosphate [cytosol] + H+ [cytosol] | several | - | SCH80221.1 or SCH09275.1 or SCH39012.1 or SCH39066.1 | -
arsenobetaine transport in via proton symport | ARSENOBETAINE [extracellular space] + H+ [extracellular space] <=> ARSENOBETAINE [cytosol] + H+ [cytosol] | several | - | SCH74292.1 | -
oligopeptide-transporting ATPase | L-alanylglycine [extracellular space] + H2O [cytosol] + ATP [cytosol] => L-alanylglycine [cytosol] + ADP [cytosol] + Phosphate [cytosol] + H+ [cytosol] | several | 3.6.3.23, 3.A.1.5.- | SCH85746.1 | -
Dipeptide transport via ABC system (ala-thr) | ala-L-Thr-L [extracellular space] + H2O [cytosol] + ATP [cytosol] => ala-L-Thr-L [cytosol] + ADP [cytosol] + Phosphate [cytosol] + H+ [cytosol] | several | 3.A.1.5.- | SCH85746.1 | -
Dipeptide transport via ABC system (ala-glu) | ala-L-glu-L [extracellular space] + H2O [cytosol] + ATP [cytosol] => ala-L-glu-L [cytosol] + ADP [cytosol] + Phosphate [cytosol] + H+ [cytosol] | several | 3.A.1.5.- | SCH85746.1 | -
salicin transport via PEP:Pyr PTS | Salicin [extracellular space] + Phosphoenolpyruvate [cytosol] <=> Salicin-6P [cytosol] + Pyruvate [cytosol] | several | - | SCH86808.1 or SCH79668.1 | -
D-glucosamine transport via PEP:Pyr PTS | GLUM [extracellular space] + Phosphoenolpyruvate [cytosol] <=> D-Glucosamine phosphate [cytosol] + Pyruvate [cytosol] | several | - | SCH86808.1 or SCH79668.1 | -
D-fructose transport via PEP:Pyr PTS | D-Fructose [extracellular space] + Phosphoenolpyruvate [cytosol] <=> D-fructose-1-phosphate [cytosol] + Pyruvate [cytosol] | several | - | SCH86859.1 or SCH86859.1 or SCH86808.1 or SCH79668.1 or SCH86859.1 | -
mannitol transport via PEP:Pyr PTS | D-Mannitol [extracellular space] + Phosphoenolpyruvate [cytosol] <=> D-mannitol-1-phosphate [cytosol] + Pyruvate [cytosol] | several | - | SCH86808.1 or SCH79668.1 | -
maltose transport via PEP:Pyr PTS | Maltose [extracellular space] + Phosphoenolpyruvate [cytosol] <=> maltose-6-phosphate [cytosol] + Pyruvate [cytosol] | several | - | SCH86808.1 or SCH79668.1 | -
sucrose transport via PEP:Pyr PTS | Sucrose [extracellular space] + Phosphoenolpyruvate [cytosol] <=> 6-Phosphosucrose [cytosol] + Pyruvate [cytosol] | several | - | SCH86808.1 or SCH79668.1 | -
Galactitol transport via PEP:Pyr PTS | Dulcose [extracellular space] + Phosphoenolpyruvate [cytosol] <=> Galactitol 1-phosphate [cytosol] + Pyruvate [cytosol] | several | - | SCH86808.1 or SCH79668.1 | -
N-Acetyl-D-glucosamine transport via PEP:Pyr PTS | N-Acetyl-D-glucosamine [extracellular space] + Phosphoenolpyruvate [cytosol] <=> Pyruvate [cytosol] + N-Acetyl-D-glucosamine 6-phosphate [cytosol] | several | - | SCH86808.1 or SCH79668.1 | -
arbutin transport via PEP:Pyr PTS | Ursin [extracellular space] + Phosphoenolpyruvate [cytosol] <=> Arbutin-6P [cytosol] + Pyruvate [cytosol] | several | - | SCH86808.1 or SCH79668.1 | -
D-sorbitol transport via PEP:Pyr PTS (periplasm) | Sorbitol [extracellular space] + Phosphoenolpyruvate [cytosol] <=> Sorbitol 6-phosphate [cytosol] + Pyruvate [cytosol] | several | - | SCH86808.1 or SCH79668.1 | -
D-mannose transport via PEP:Pyr PTS | D-Mannose [extracellular space] + Phosphoenolpyruvate [cytosol] <=> D-mannose-6-phosphate [cytosol] + Pyruvate [cytosol] | several | - | SCH48026.1 or SCH86808.1 or SCH79668.1 | -
D-glucose transport via PEP:Pyr PTS | D-Glucose [extracellular space] + Phosphoenolpyruvate [cytosol] <=> Pyruvate [cytosol] + D-glucose-6-phosphate [cytosol] | several | - | SCH86808.1 or SCH79668.1 or SCH86834.1 or SCG98170.1 or SCH79544.1 | -
trehalose transport via PEP:Pyr PTS | TRHL [extracellular space] + Phosphoenolpyruvate [cytosol] <=> Pyruvate [cytosol] + Trehalose 6-phosphate [cytosol] | several | - | SCH86808.1 or SCH79668.1 | -
Na+/Proline-L symporter | L-Proline [extracellular space] + Na+ [extracellular space] <=> L-Proline [cytosol] + Na+ [cytosol] | several | - | SCH19123.1 or SCH80375.1 | -
Cadmium-translocating P-type ATPase | Cd2+ [cytosol] + H2O [cytosol] + ATP [cytosol] => Cd2+ [extracellular space] + ADP [cytosol] + Phosphate [cytosol] + H+ [cytosol] | several | 3.6.3.3, 3.6.3.46, 3.A.3.-.- | SCH80221.1 or SCH09275.1 or SCH39012.1 or SCH39066.1 | -
Cob(1)alamin transport via ABC system (periplasm) | Cbl [extracellular space] + H2O [cytosol] + ATP [cytosol] => Cbl [cytosol] + ADP [cytosol] + Phosphate [cytosol] + H+ [cytosol] | several | 3.6.3.33 | SCH52089.1 or SCH52117.1 or SCH52052.1 | -
ATP phosphohydrolase (glycerol-3-phosphate-importing) | Glycerol-3-phosphate [extracellular space] + H2O [cytosol] + ATP [cytosol] => ADP [cytosol] + Phosphate [cytosol] + H+ [cytosol] + Glycerol-3-phosphate [cytosol] | several | 3.6.3.20, 7.6.2.j | SCH72747.1 or SCH72774.1 or SCH72797.1 or SCH08072.1 or SCH72720.1 | -
Na+/glutamate symport | L-Glutamate [extracellular space] + Na+ [extracellular space] <=> L-Glutamate [cytosol] + Na+ [cytosol] | several | - | SCH51742.1 or SCH40278.1 | -
GLUt2 | L-Glutamate [extracellular space] + H+ [extracellular space] <=> L-Glutamate [cytosol] + H+ [cytosol] | several | - | SCH51742.1 or SCH40278.1 | -
calcium transport in/out via proton antiporter | Ca2+ [cytosol] + H+ [extracellular space] <=> Ca2+ [extracellular space] + H+ [cytosol] | several | 2.A.19.-.- | SCH55999.1 | -
nonpolar-amino-acid-transporting ATPase | L-Leucine [extracellular space] + H2O [cytosol] + ATP [cytosol] => L-Leucine [cytosol] + ADP [cytosol] + Phosphate [cytosol] + H+ [cytosol] | several | 3.6.3.22 | SCH92623.1 or SCH92649.1 or SCH92552.1 or SCH92599.1 or SCH92577.1 or SCH87427.1 | -
chromate transport out via proton antiport | chromate [cytosol] + H+ [extracellular space] <=> chromate [extracellular space] + H+ [cytosol] | several | 2.A.51.-.- | SCH07297.1 | -
oligopeptide-transporting ATPase | Cys-Gly [extracellular space] + H2O [cytosol] + ATP [cytosol] => Cys-Gly [cytosol] + ADP [cytosol] + Phosphate [cytosol] + H+ [cytosol] | several | 3.6.3.23, 3.A.1.5.- | SCH85746.1 | -
Ammonia transport via diffusion | NH3 [extracellular space] <=> NH3 [cytosol] | several | - | SCH39272.1 | -
potassium irreversible transport via proton symporter | K+ [extracellular space] + H+ [extracellular space] <=> K+ [cytosol] + H+ [cytosol] | several | 2.A.37.-.- | SCH52812.1 or SCH52838.1 | -
NMN permease (periplasm) | Nicotinamide ribonucleotide [extracellular space] <=> Nicotinamide ribonucleotide [cytosol] | several | - | SCH68050.1 | -
oligopeptide-transporting ATPase | Gly-Met [extracellular space] + H2O [cytosol] + ATP [cytosol] => Gly-Met [cytosol] + ADP [cytosol] + Phosphate [cytosol] + H+ [cytosol] | several | 3.6.3.23, 3.A.1.5.- | SCH85746.1 | -
phosphate-transporting ATPase | Phosphate [extracellular space] + H2O [cytosol] + ATP [cytosol] => ADP [cytosol] + 2 Phosphate [cytosol] + H+ [cytosol] | several | 3.6.3.27, 3.A.1.7.-, 7.3.2.1 | SCH54472.1 or SCH59540.1 or SCH38207.1 or SCH04848.1 or SCH42904.1 or SCH42929.1 or SCH04868.1 or SCH31676.1 or SCH04899.1 or SCH17075.1 or SCH42948.1 or SCH04816.1 or SCH42879.1 | -
nonpolar-amino-acid-transporting ATPase | L-Methionine [extracellular space] + H2O [cytosol] + ATP [cytosol] => L-Methionine [cytosol] + ADP [cytosol] + Phosphate [cytosol] + H+ [cytosol] | several | 3.6.3.22 | (SCH51614.1 and SCH51651.1) or SCH51592.1 | -
ATP phosphohydrolase (polar-amino-acid-importing) | L-Histidine [extracellular space] + H2O [cytosol] + ATP [cytosol] => L-Histidine [cytosol] + ADP [cytosol] + Phosphate [cytosol] + H+ [cytosol] | several | 3.6.3.21 | SCH91314.1 | -
oligopeptide-transporting ATPase | ala-L-asp-L [extracellular space] + H2O [cytosol] + ATP [cytosol] => ala-L-asp-L [cytosol] + ADP [cytosol] + Phosphate [cytosol] + H+ [cytosol] | several | 3.6.3.23, 3.A.1.5.- | SCH85746.1 | -
Gly-Phe ABC transporters | Gly-Phe [extracellular space] + H2O [cytosol] + ATP [cytosol] => ADP [cytosol] + Phosphate [cytosol] + H+ [cytosol] + Gly-Phe [cytosol] | several | 3.A.1.5.- | SCH85746.1 | -
spermidine transport via ABC system | Spermidine [extracellular space] + H2O [cytosol] + ATP [cytosol] => Spermidine [cytosol] + ADP [cytosol] + Phosphate [cytosol] + H+ [cytosol] | several | 3.6.3.31 | SCH05934.1 or SCH05875.1 or SCH05909.1 or SCH05875.1 | -
L-carnitine outward transport (H+ antiport) | Carnitine [extracellular space] + H+ [extracellular space] <=> Carnitine [cytosol] + H+ [cytosol] | several | - | SCH25693.1 | -
D-xylose transport in via proton symport | Xylose [extracellular space] + H+ [extracellular space] <=> Xylose [cytosol] + H+ [cytosol] | several | - | SCH76117.1 | -
D-methionine transport via ABC system | D-Methionine [extracellular space] + H2O [cytosol] + ATP [cytosol] => D-Methionine [cytosol] + ADP [cytosol] + Phosphate [cytosol] + H+ [cytosol] | several | 7.4.2.j | SCH51614.1 and SCH51651.1 | -
Aspartate-H+ symport | L-Aspartate [extracellular space] + H+ [extracellular space] <=> L-Aspartate [cytosol] + H+ [cytosol] | several | - | SCH51742.1 or SCH40278.1 | -
L-alanine transport in via proton symport | L-Alanine [extracellular space] + H+ [extracellular space] <=> L-Alanine [cytosol] + H+ [cytosol] | several | - | SCG94730.1 | -
Alanine-Sodium symporter | L-Alanine [extracellular space] + Na+ [extracellular space] <=> L-Alanine [cytosol] + Na+ [cytosol] | several | - | SCG94730.1 | -
Gly-Cys ABC transporters | Gly-Cys [extracellular space] + H2O [cytosol] + ATP [cytosol] => ADP [cytosol] + Phosphate [cytosol] + H+ [cytosol] + Gly-Cys [cytosol] | several | 3.A.1.5.- | SCH85746.1 or SCH58789.1 or SCH58823.1 | -
ATP phosphohydrolase (polar-amino-acid-importing) | L-Lysine [extracellular space] + H2O [cytosol] + ATP [cytosol] => L-Lysine [cytosol] + ADP [cytosol] + Phosphate [cytosol] + H+ [cytosol] | several | 3.6.3.21 | SCH91314.1 | -
putrescine transport via ABC system | Putrescine [extracellular space] + H2O [cytosol] + ATP [cytosol] => Putrescine [cytosol] + ADP [cytosol] + Phosphate [cytosol] + H+ [cytosol] | several | 3.6.3.31 | SCH05875.1 or SCH05934.1 or SCH05875.1 or SCH05909.1 | -
Xanthine ion-coupled transport | XAN [extracellular space] + H+ [extracellular space] <=> XAN [cytosol] + H+ [cytosol] | several | 2.A.40.-.- | SCH18214.1 or SCH76492.1 | -
oligopeptide-transporting ATPase | Gly-Gln [extracellular space] + H2O [cytosol] + ATP [cytosol] => ADP [cytosol] + Phosphate [cytosol] + H+ [cytosol] + Gly-Gln [cytosol] | several | 3.6.3.23, 3.A.1.5.- | SCH85746.1 | -
allantoin transport in via proton symport | Allantoin [extracellular space] + H+ [extracellular space] <=> H+ [cytosol] + Allantoin [cytosol] | several | - | SCH47310.1 or SCH47255.1 | -
riboflavin transport in via proton symport | Riboflavin [extracellular space] + H+ [extracellular space] <=> H+ [cytosol] + Riboflavin [cytosol] | several | - | SCH92668.1 | -
ATP phosphohydrolase (polar-amino-acid-importing) | L-Cysteine [extracellular space] + H2O [cytosol] + ATP [cytosol] => ADP [cytosol] + Phosphate [cytosol] + H+ [cytosol] + L-Cysteine [cytosol] | several | 3.6.3.21 | SCH49513.1 | -
D-alanine transport via proton symport | D-Alanine [extracellular space] + H+ [extracellular space] <=> H+ [cytosol] + D-Alanine [cytosol] | several | 2.A.3.1.- | SCG94730.1 | -
cytosine transport in via proton symport | Cytosine [extracellular space] + H+ [extracellular space] <=> Cytosine [cytosol] + H+ [cytosol] | several | - | SCH47310.1 or SCH47255.1 | -
glycine transport in via sodium symport (periplasm) | Glycine [extracellular space] + Na+ [extracellular space] <=> Glycine [cytosol] + Na+ [cytosol] | several | - | SCH91392.1 or SCH91420.1 | -
Thiamine transporter | Thiamin [extracellular space] + H+ [extracellular space] <=> Thiamin [cytosol] + H+ [cytosol] | several | - | SCH47310.1 or SCH47255.1 | -
iron (II) transport via diffusion (extracellular to periplasm) | Fe2+ [cytosol] <=> Fe2+ [extracellular space] | several | - | SCG96721.1 or SCH46811.1 | -
Maltose-ABC transport | H2O [cytosol] + ATP [cytosol] + Maltose [extracellular space] => ADP [cytosol] + Phosphate [cytosol] + H+ [cytosol] + Maltose [cytosol] | several | 3.6.3.18, 3.6.3.19, 3.A.1.1.- | SCH56919.1 or SCG90931.1 or SCH40572.1 or SCH22087.1 or SCG90917.1 or SCH40538.1 or SCH22056.1 or SCH56889.1 | -
L-lactate reversible transport via proton symport | L-Lactate [extracellular space] + H+ [extracellular space] <=> H+ [cytosol] + L-Lactate [cytosol] | several | - | SCH47084.1 | -
formate transport in via proton symport | Formate [extracellular space] + H+ [extracellular space] <=> Formate [cytosol] + H+ [cytosol] | several | - | SCH35443.1 | -
Gly-Try ABC transporters | Gly-Tyr [extracellular space] + H2O [cytosol] + ATP [cytosol] => ADP [cytosol] + Phosphate [cytosol] + H+ [cytosol] + Gly-Tyr [cytosol] | several | 3.A.1.5.- | SCH85746.1 | -
Proton sodium antiport | H+ [cytosol] + Na+ [extracellular space] <=> H+ [extracellular space] + Na+ [cytosol] | several | - | SCH47692.1 or SCH47692.1 or SCH55999.1 | -
Glycine betaine transport via proton symport, reversible | BET [extracellular space] + H+ [extracellular space] <=> BET [cytosol] + H+ [cytosol] | several | 2.A.1.6.- | SCH25693.1 or SCH74292.1 | -
L-methionine S-oxide transport via ABC system | L-Methionine S-oxide [extracellular space] + H2O [cytosol] + ATP [cytosol] => L-Methionine S-oxide [cytosol] + ADP [cytosol] + Phosphate [cytosol] + H+ [cytosol] | several | - | SCH51614.1 and SCH51651.1 | -
Mercury (Hg+2) ABC transporter (periplasm) | Hg2+ [cytosol] + H2O [cytosol] + ATP [cytosol] => Hg2+ [extracellular space] + ADP [cytosol] + Phosphate [cytosol] + H+ [cytosol] | several | - | SCH80221.1 or SCH09275.1 or SCH39012.1 or SCH39066.1 | -
oligopeptide-transporting ATPase | Ala-Leu [extracellular space] + H2O [cytosol] + ATP [cytosol] => ADP [cytosol] + Phosphate [cytosol] + H+ [cytosol] + Ala-Leu [cytosol] | several | 3.6.3.23, 3.A.1.5.- | SCH85746.1 | -
oligopeptide-transporting ATPase | gly-asp-L [extracellular space] + H2O [cytosol] + ATP [cytosol] => ADP [cytosol] + Phosphate [cytosol] + H+ [cytosol] + gly-asp-L [cytosol] | several | 3.6.3.23 | SCH85746.1 | -
phosphate transport in/out via three Na+ symporter | Phosphate [extracellular space] + 3 Na+ [extracellular space] <=> Phosphate [cytosol] + 3 Na+ [cytosol] | several | 2.A.58.-.- | SCH17101.1 or SCH79147.1 or SCH31647.1 | -
monosaccharide-transporting ATPase | D-Ribose [extracellular space] + H2O [cytosol] + ATP [cytosol] => ADP [cytosol] + Phosphate [cytosol] + H+ [cytosol] + D-Ribose [cytosol] | several | 3.6.3.17 | SCG96944.1 or SCG97035.1 or SCG96977.1 or SCG97001.1 | -
Dipeptide transport via ABC system (gly-pro-L) | gly-pro-L [extracellular space] + H2O [cytosol] + ATP [cytosol] => ADP [cytosol] + Phosphate [cytosol] + H+ [cytosol] + gly-pro-L [cytosol] | several | 3.A.1.5.- | SCH85746.1 | -
sulfate transport in via proton symport | Sulfate [extracellular space] + H+ [extracellular space] <=> Sulfate [cytosol] + H+ [cytosol] | several | 2.A.53.-.- | SCH91822.1 | -
Gly-Leu ABC transporters | Gly-Leu [extracellular space] + H2O [cytosol] + ATP [cytosol] => ADP [cytosol] + Phosphate [cytosol] + H+ [cytosol] + Gly-Leu [cytosol] | several | 3.A.1.5.- | SCH85746.1 | -
nonpolar-amino-acid-transporting ATPase | L-Isoleucine [extracellular space] + H2O [cytosol] + ATP [cytosol] => ADP [cytosol] + Phosphate [cytosol] + H+ [cytosol] + L-Isoleucine [cytosol] | several | 3.6.3.22 | SCH92599.1 or SCH92577.1 or SCH92623.1 or SCH92649.1 or SCH92552.1 | -
Biotin ABC transporter | BIOT [extracellular space] + H2O [cytosol] + ATP [cytosol] => ADP [cytosol] + Phosphate [cytosol] + H+ [cytosol] + BIOT [cytosol] | several | - | SCH56107.1 or SCH86059.1 | -
Vitamin ABC transport | Vitamin B12 [extracellular space] + H2O [cytosol] + ATP [cytosol] => Vitamin B12 [cytosol] + ADP [cytosol] + Phosphate [cytosol] + H+ [cytosol] | several | - | SCH52089.1 or SCH52117.1 or SCH52052.1 | -
choline transport via proton symport (periplasm) | Choline [extracellular space] + H+ [extracellular space] <=> H+ [cytosol] + Choline [cytosol] | several | - | SCH25693.1 | -
Dipeptide transport via ABC system (gly-glu) | gly-glu-L [extracellular space] + H2O [cytosol] + ATP [cytosol] => ADP [cytosol] + Phosphate [cytosol] + H+ [cytosol] + gly-glu-L [cytosol] | several | - | SCH85746.1 | -
oligopeptide-transporting ATPase | Ala-Gln [extracellular space] + H2O [cytosol] + ATP [cytosol] => ADP [cytosol] + Phosphate [cytosol] + H+ [cytosol] + Ala-Gln [cytosol] | several | 3.6.3.23, 3.A.1.5.- | SCH85746.1 | -
Uracil permease | Uracil [extracellular space] + H+ [extracellular space] <=> H+ [cytosol] + Uracil [cytosol] | several | 2.A.40.-.- | SCH47310.1 or SCH47255.1 or SCH07645.1 or SCH07645.1 | -
Dipeptide transport via ABC system (met-ala) | met-L-ala-L [extracellular space] + H2O [cytosol] + ATP [cytosol] => ADP [cytosol] + Phosphate [cytosol] + H+ [cytosol] + met-L-ala-L [cytosol] | several | 3.A.1.5.- | SCH85746.1 | -
nonpolar-amino-acid-transporting ATPase | L-Valine [extracellular space] + H2O [cytosol] + ATP [cytosol] => ADP [cytosol] + Phosphate [cytosol] + H+ [cytosol] + L-Valine [cytosol] | several | 3.6.3.22 | SCH92599.1 or SCH92577.1 or SCH92623.1 or SCH92649.1 or SCH92552.1 | -
Dipeptide transport via ABC system (gly-asn) | gly-asn-L [extracellular space] + H2O [cytosol] + ATP [cytosol] => gly-asn-L [cytosol] + ADP [cytosol] + Phosphate [cytosol] + H+ [cytosol] | several | 3.A.1.5.- | SCH85746.1 | -
oligopeptide-transporting ATPase | Ala-His [extracellular space] + H2O [cytosol] + ATP [cytosol] => ADP [cytosol] + Phosphate [cytosol] + H+ [cytosol] + Ala-His [cytosol] | several | 3.6.3.23, 3.A.1.5.- | SCH85746.1 | -
Adenosylcobalamin transport via ABC system (periplasm) | Calomide [extracellular space] + H2O [cytosol] + ATP [cytosol] => ADP [cytosol] + Phosphate [cytosol] + H+ [cytosol] + Calomide [cytosol] | several | 3.6.3.33 | SCH52089.1 or SCH52117.1 or SCH52052.1 | -
H2Ot5 | H2O [cytosol] => H2O [extracellular space] | several | - | - | -
Mg2+-importing ATPase | Mg [extracellular space] + H2O [cytosol] + ATP [cytosol] => Mg [cytosol] + ADP [cytosol] + Phosphate [cytosol] + H+ [cytosol] | several | 3.6.3.2, 7.2.2.m | - | -
ATP phosphohydrolase (ferric-ion-transporting) | fe3 [extracellular space] + H2O [cytosol] + ATP [cytosol] => fe3 [cytosol] + ADP [cytosol] + Phosphate [cytosol] + H+ [cytosol] | several | 3.6.3.30, 7.2.2.e | - | -
O2 transport via diffusion | O2 [extracellular space] <=> O2 [cytosol] | several | - | - | -
CO2 transporter via diffusion | CO2 [extracellular space] <=> CO2 [cytosol] | several | - | - | -
CoA transporter | CoA [extracellular space] => CoA [cytosol] | several | - | - | -
GTP transport via diffusion (extracellular to periplasm) | GTP [extracellular space] => GTP [cytosol] | several | - | - | -
Transport of 7,8-diaminononanoate, extracellular | 7-8-Diaminononanoate [cytosol] + H+ [cytosol] => H+ [extracellular space] + 7-8-Diaminononanoate [extracellular space] | several | - | - | -
dTTP reversible uniport | TTP [extracellular space] => TTP [cytosol] | several | - | - | -
Heme transport via ABC system | H2O [cytosol] + ATP [cytosol] + Heme [extracellular space] => ADP [cytosol] + Phosphate [cytosol] + Heme [cytosol] + H+ [cytosol] | several | - | - | -
ZN2t4 | Zn2+ [extracellular space] + H+ [cytosol] + K+ [cytosol] => Zn2+ [cytosol] + H+ [extracellular space] + K+ [extracellular space] | several | - | - | -
L-tryptophan transport in via proton symport | L-Tryptophan [extracellular space] + H+ [extracellular space] => L-Tryptophan [cytosol] + H+ [cytosol] | several | 2.A.3.1.- | - | -
manganese transport in via proton symport | Mn2+ [extracellular space] + H+ [extracellular space] => Mn2+ [cytosol] + H+ [cytosol] | several | 2.A.55.-.- | - | -
cobalt (Co+2) transport via diffusion (extracellular to periplasm) | Co2+ [extracellular space] => Co2+ [cytosol] | several | - | - | -
Transport of 8-amino-7-oxononanoate, extracellular | H+ [extracellular space] + 8-Amino-7-oxononanoate [extracellular space] => H+ [cytosol] + 8-Amino-7-oxononanoate [cytosol] | several | - | - | -
Dinucleoside transport (dATP) | dATP [extracellular space] => dATP [cytosol] | several | - | - | -
folate transport via proton simport | H+ [extracellular space] + Folate [extracellular space] => H+ [cytosol] + Folate [cytosol] | several | - | - | -
2obut transporter (mitochondrial) | 2-Oxobutyrate [cytosol] => 2-Oxobutyrate [extracellular space] | several | - | - | -
1,2 diacylglycerol transport via flipping (periplasm to cytoplasm, n-C18:0) | 1,2-Diacyl-sn-glycerol dioctadecanoyl [extracellular space] => 1,2-Diacyl-sn-glycerol dioctadecanoyl [cytosol] | several | - | - | -
Reduced glutathione via ABC system (periplasm) | H2O [cytosol] + ATP [cytosol] + GSH [extracellular space] => ADP [cytosol] + Phosphate [cytosol] + GSH [cytosol] + H+ [cytosol] | several | 7.4.2.i | - | -
Chloride/proton antiport | H+ [cytosol] + 2 Cl- [extracellular space] => H+ [extracellular space] + 2 Cl- [cytosol] | several | - | - | -
magnesium (Mg+2) transport in/out via proton antiport (periplasm) | 2 H+ [cytosol] + Mg [extracellular space] => 2 H+ [extracellular space] + Mg [cytosol] | several | - | - | -
TRANS-RXNBWI-115525 | H+ [cytosol] + fe3 [extracellular space] => H+ [extracellular space] + fe3 [cytosol] | several | - | - | -
ornithine transport via ABC system | H2O [cytosol] + Ornithine [extracellular space] + ATP [cytosol] => Phosphate [cytosol] + Ornithine [cytosol] + ADP [cytosol] + H+ [cytosol] | several | 3.6.3.21 | SCH91314.1 | -
arginine/ornithine antiporter (periplasm) | L-Arginine [extracellular space] + Ornithine [cytosol] <=> L-Arginine [cytosol] + Ornithine [extracellular space] | several | - | SCG91206.1 | -
Copper transport via ABC system | Cu2+ [extracellular space] + H2O [cytosol] + ATP [cytosol] => Cu2+ [cytosol] + ADP [cytosol] + Phosphate [cytosol] + H+ [cytosol] | several | - | SCH80221.1 or SCH09275.1 or SCH39012.1 or SCH39066.1 | -
Copper-transporting ATPase | H2O [cytosol] + ATP [cytosol] + Cu2+ [cytosol] => ADP [cytosol] + Phosphate [cytosol] + Cu2+ [extracellular space] + H+ [cytosol] | several | 3.6.3.-, 3.6.3.4, 3.A.3.-.- | SCH80221.1 or SCH09275.1 or SCH39012.1 or SCH39066.1 | -
cytochrome-aa oxidase (2 protons translocated) | cytochrome-aa-red [cytosol] + 0.5 O2 [cytosol] + 4 H+ [cytosol] => cytochrome-aa-ox [cytosol] + H2O [cytosol] + 2 H+ [extracellular space] | several | - | - | -
cytochrome-aa reductase (menaquinol: 2 protons) | Menaquinol 8 [cytosol] + cytochrome-aa-ox [cytosol] => 2 H+ [extracellular space] + Menaquinone 8 [cytosol] + cytochrome-aa-red [cytosol] | several | - | - | -

Subsystem: Transport